Valine, leucine and isoleucine degradation - Streptomyces sp. CdTB01
KEGG pathway scx00280
Organism: Streptomyces sp. CdTB01 (Prokaryotes > Bacteria > Actinomycetota > Streptomyces)
The steps and any description are KEGG's general ones. This genome's genes are matched to them by orthology.
Class: Metabolism > Amino acid metabolism

Leucine degradation, leucine => acetoacetate + acetyl-CoA (module M00036, partly present):
Step 1: L-Leucine <=> 4-Methyl-2-oxopentanoate. L-Leucine + 2-Oxoglutarate <=> 4-Methyl-2-oxopentanoate + L-Glutamate (R01090, EC 2.6.1.42). Catalysed by branched-chain amino acid aminotransferase: AS200_15810, AS200_35920.
Step 2: 4-Methyl-2-oxopentanoate + Enzyme N6-(lipoyl)lysine => [Dihydrolipoyllysine-residue (2-methylpropanoyl)transferase] S-(3-methylbutanoyl)dihydrolipoyllysine. 4-Methyl-2-oxopentanoate + Thiamin diphosphate <=> 3-Methyl-1-hydroxybutyl-ThPP + CO2 (R07601, EC 1.2.4.4). Catalysed by 2-oxoisovalerate dehydrogenase E1 component subunit alpha: AS200_23130, AS200_23195; 2-oxoisovalerate dehydrogenase E1 component subunit beta: AS200_23125, AS200_23190. Then: 3-Methyl-1-hydroxybutyl-ThPP + Enzyme N6-(lipoyl)lysine <=> [Dihydrolipoyllysine-residue (2-methylpropanoyl)transferase] S-(3-methylbutanoyl)dihydrolipoyllysine + Thiamin diphosphate (R07602, EC 1.2.4.4). Catalysed by 2-oxoisovalerate dehydrogenase E1 component subunit alpha: AS200_23130, AS200_23195; 2-oxoisovalerate dehydrogenase E1 component subunit beta: AS200_23125, AS200_23190.
Step 3: [Dihydrolipoyllysine-residue (2-methylpropanoyl)transferase] S-(3-methylbutanoyl)dihydrolipoyllysine => 3-Methylbutanoyl-CoA + Enzyme N6-(dihydrolipoyl)lysine. 3-Methylbutanoyl-CoA + Enzyme N6-(dihydrolipoyl)lysine <=> CoA + [Dihydrolipoyllysine-residue (2-methylpropanoyl)transferase] S-(3-methylbutanoyl)dihydrolipoyllysine (R04097, EC 2.3.1.168). Catalysed by 2-oxoisovalerate dehydrogenase E2 component (dihydrolipoyl transacylase): AS200_23120, AS200_23185.
Step 4: Enzyme N6-(dihydrolipoyl)lysine => Enzyme N6-(lipoyl)lysine. Enzyme N6-(dihydrolipoyl)lysine + NAD+ <=> Enzyme N6-(lipoyl)lysine + NADH + H+ (R07618, EC 1.8.1.4). Catalysed by dihydrolipoyl dehydrogenase: AS200_31970.
Step 5: From the product of step 3: 3-Methylbutanoyl-CoA => 3-Methylcrotonyl-CoA. 3-Methylbutanoyl-CoA + FAD <=> 3-Methylcrotonyl-CoA + FADH2 (R04095, EC 1.3.8.7). Catalysed by acyl-CoA dehydrogenase: AS200_02860, AS200_02865, AS200_25190, AS200_34955.
Step 6: 3-Methylcrotonyl-CoA => 3-Methylglutaconyl-CoA. ATP + 3-Methylcrotonyl-CoA + HCO3- <=> ADP + Orthophosphate + 3-Methylglutaconyl-CoA (R04138, EC 6.4.1.4). Catalysed by 3-methylcrotonyl-CoA carboxylase alpha subunit: AS200_28480; 3-methylcrotonyl-CoA carboxylase beta subunit: AS200_28485.
Step 7: 3-Methylglutaconyl-CoA <=> (S)-3-Hydroxy-3-methylglutaryl-CoA. Reaction R02085. No gene is listed for this step.
Step 8: (S)-3-Hydroxy-3-methylglutaryl-CoA => Acetoacetate. (S)-3-Hydroxy-3-methylglutaryl-CoA <=> Acetyl-CoA + Acetoacetate (R01360, EC 4.1.3.4). Catalysed by hydroxymethylglutaryl-CoA lyase: AS200_28475.

Propanoyl-CoA metabolism, propanoyl-CoA => succinyl-CoA (module M00741, partly present):
Step 1: Propanoyl-CoA => (S)-Methylmalonyl-CoA. ATP + Propanoyl-CoA + HCO3- <=> ADP + Orthophosphate + (S)-Methylmalonyl-CoA (R01859, EC 6.4.1.3). Catalysed by propionyl-CoA carboxylase beta subunit: AS200_39320; acetyl-CoA/propionyl-CoA/long-chain acyl-CoA carboxylase, biotin carboxylase, biotin carboxyl carrier protein: AS200_19135; propionyl-CoA/long-chain acyl-CoA carboxylase carboxyl transferase subunit: AS200_19115; acyl-CoA carboxylase epsilon subunit: AS200_19120.
Step 2: (S)-Methylmalonyl-CoA <=> (R)-Methylmalonyl-CoA. (R)-Methylmalonyl-CoA <=> (S)-Methylmalonyl-CoA (R02765, EC 5.1.99.1). Catalysed by methylmalonyl-CoA/ethylmalonyl-CoA epimerase: AS200_16485.
Step 3: (R)-Methylmalonyl-CoA <=> Succinyl-CoA (R00833, EC 5.4.99.2). Catalysed by methylmalonyl-CoA mutase, N-terminal domain: AS200_19350.

Further reactions:
* 3-Methyl-2-oxobutanoic acid + Thiamin diphosphate => 2-Methyl-1-hydroxypropyl-ThPP. 3-Methyl-2-oxobutanoic acid + Thiamin diphosphate <=> 2-Methyl-1-hydroxypropyl-ThPP + CO2 (R07599, EC 1.2.4.4). Catalysed by 2-oxoisovalerate dehydrogenase E1 component subunit alpha: AS200_23130, AS200_23195; 2-oxoisovalerate dehydrogenase E1 component subunit beta: AS200_23125, AS200_23190.
* 2-Methyl-1-hydroxypropyl-ThPP + Enzyme N6-(lipoyl)lysine <=> [Dihydrolipoyllysine-residue (2-methylpropanoyl)transferase] S-(2-methylpropanoyl)dihydrolipoyllysine + Thiamin diphosphate (R07600, EC 1.2.4.4). Catalysed by 2-oxoisovalerate dehydrogenase E1 component subunit alpha: AS200_23130, AS200_23195; 2-oxoisovalerate dehydrogenase E1 component subunit beta: AS200_23125, AS200_23190.
* (S)-3-Methyl-2-oxopentanoic acid + Thiamin diphosphate => 2-Methyl-1-hydroxybutyl-ThPP. (S)-3-Methyl-2-oxopentanoic acid + Thiamin diphosphate <=> 2-Methyl-1-hydroxybutyl-ThPP + CO2 (R07603, EC 1.2.4.4). Catalysed by 2-oxoisovalerate dehydrogenase E1 component subunit alpha: AS200_23130, AS200_23195; 2-oxoisovalerate dehydrogenase E1 component subunit beta: AS200_23125, AS200_23190.
* Enzyme N6-(lipoyl)lysine + 2-Methyl-1-hydroxybutyl-ThPP => [Dihydrolipoyllysine-residue (2-methylpropanoyl)transferase] S-(2-methylbutanoyl)dihydrolipoyllysine + Thiamin diphosphate. 2-Methyl-1-hydroxybutyl-ThPP + Enzyme N6-(lipoyl)lysine <=> [Dihydrolipoyllysine-residue (2-methylpropanoyl)transferase] S-(2-methylbutanoyl)dihydrolipoyllysine + Thiamin diphosphate (R07604, EC 1.2.4.4). Catalysed by 2-oxoisovalerate dehydrogenase E1 component subunit alpha: AS200_23130, AS200_23195; 2-oxoisovalerate dehydrogenase E1 component subunit beta: AS200_23125, AS200_23190.
* [Dihydrolipoyllysine-residue (2-methylpropanoyl)transferase] S-(2-methylbutanoyl)dihydrolipoyllysine => (S)-2-Methylbutanoyl-CoA + Enzyme N6-(dihydrolipoyl)lysine. (S)-2-Methylbutanoyl-CoA + Enzyme N6-(dihydrolipoyl)lysine <=> CoA + [Dihydrolipoyllysine-residue (2-methylpropanoyl)transferase] S-(2-methylbutanoyl)dihydrolipoyllysine (R03174, EC 2.3.1.168). Catalysed by 2-oxoisovalerate dehydrogenase E2 component (dihydrolipoyl transacylase): AS200_23120, AS200_23185.
* (S)-2-Methylbutanoyl-CoA => 2-Methylbut-2-enoyl-CoA. (S)-2-Methylbutanoyl-CoA + Acceptor <=> 2-Methylbut-2-enoyl-CoA + Reduced acceptor (R03172, EC 1.3.8.5, 1.3.8.7). Catalysed by acyl-CoA dehydrogenase: AS200_02860, AS200_02865, AS200_25190, AS200_34955; short-chain 2-methylacyl-CoA dehydrogenase: AS200_28470.
* 2-Methylbut-2-enoyl-CoA => (2S,3S)-3-Hydroxy-2-methylbutanoyl-CoA. (2S,3S)-3-Hydroxy-2-methylbutanoyl-CoA <=> 2-Methylbut-2-enoyl-CoA + H2O (R04204, EC 4.2.1.17). Catalysed by enoyl-CoA hydratase: AS200_16185; 3-hydroxyacyl-CoA dehydrogenase / enoyl-CoA hydratase / 3-hydroxybutyryl-CoA epimerase: AS200_09140.
* (2S,3S)-3-Hydroxy-2-methylbutanoyl-CoA <=> 2-Methylacetoacetyl-CoA. (2S,3S)-3-Hydroxy-2-methylbutanoyl-CoA + NAD+ <=> 2-Methylacetoacetyl-CoA + NADH + H+ (R04203, EC 1.1.1.35). Catalysed by 3-hydroxyacyl-CoA dehydrogenase / enoyl-CoA hydratase / 3-hydroxybutyryl-CoA epimerase: AS200_09140.
* 2-Methylacetoacetyl-CoA => Propanoyl-CoA + Acetyl-CoA. Propanoyl-CoA + Acetyl-CoA <=> CoA + 2-Methylacetoacetyl-CoA (R00927, EC 2.3.1.16). Catalysed by acetyl-CoA acyltransferase: AS200_12350, AS200_30930, AS200_31140, AS200_32860, AS200_37130.
* Acetyl-CoA <=> Acetoacetyl-CoA. 2 Acetyl-CoA <=> CoA + Acetoacetyl-CoA (R00238, EC 2.3.1.16, 2.3.1.9). Catalysed by acetyl-CoA C-acetyltransferase: AS200_30930, AS200_32860, AS200_09145, AS200_16480, AS200_26995, AS200_40365; acetyl-CoA acyltransferase: AS200_12350, AS200_30930, AS200_31140, AS200_32860, AS200_37130.
* [Dihydrolipoyllysine-residue (2-methylpropanoyl)transferase] S-(2-methylpropanoyl)dihydrolipoyllysine => 2-Methylpropanoyl-CoA + Enzyme N6-(dihydrolipoyl)lysine. 2-Methylpropanoyl-CoA + Enzyme N6-(dihydrolipoyl)lysine <=> CoA + [Dihydrolipoyllysine-residue (2-methylpropanoyl)transferase] S-(2-methylpropanoyl)dihydrolipoyllysine (R02662, EC 2.3.1.168). Catalysed by 2-oxoisovalerate dehydrogenase E2 component (dihydrolipoyl transacylase): AS200_23120, AS200_23185.
* 2-Methylpropanoyl-CoA => 2-Methylprop-2-enoyl-CoA. 2-Methylpropanoyl-CoA + Acceptor <=> 2-Methylprop-2-enoyl-CoA + Reduced acceptor (R02661, EC 1.3.8.5, 1.3.8.7). Catalysed by acyl-CoA dehydrogenase: AS200_02860, AS200_02865, AS200_25190, AS200_34955; short-chain 2-methylacyl-CoA dehydrogenase: AS200_28470.
* 2-Methylprop-2-enoyl-CoA => (S)-3-Hydroxyisobutyryl-CoA. 2-Methylprop-2-enoyl-CoA + H2O <=> (S)-3-Hydroxyisobutyryl-CoA (R04224, EC 4.2.1.17). Catalysed by enoyl-CoA hydratase: AS200_16185; 3-hydroxyacyl-CoA dehydrogenase / enoyl-CoA hydratase / 3-hydroxybutyryl-CoA epimerase: AS200_09140.
* (S)-3-Hydroxyisobutyrate <=> (S)-Methylmalonate semialdehyde. (S)-3-Hydroxyisobutyrate + NAD+ <=> (S)-Methylmalonate semialdehyde + NADH + H+ (R05066, EC 1.1.1.31). Catalysed by 3-hydroxyisobutyrate dehydrogenase: AS200_07270, AS200_12370.
* (S)-Methylmalonate semialdehyde => Methylmalonate. (S)-Methylmalonate semialdehyde + NAD+ + H2O <=> Methylmalonate + NADH + H+ (R03869, EC 1.2.1.3). Catalysed by aldehyde dehydrogenase (NAD+): AS200_06885, AS200_19180, AS200_21860, AS200_31055, AS200_34860, AS200_40570.
* Methylmalonate => (R)-Methylmalonyl-CoA. Methylmalonate + CoA + ATP <=> (R)-Methylmalonyl-CoA + AMP + Diphosphate (R03383, EC 6.2.1.-). Catalysed by malonyl-CoA/methylmalonyl-CoA synthetase: AS200_30375.
* 3-Methylcrotonyl-CoA <=> 3-Hydroxyisovaleryl-CoA. 3-Hydroxyisovaleryl-CoA <=> 3-Methylcrotonyl-CoA + H2O (R04137, EC 4.2.1.17). Catalysed by enoyl-CoA hydratase: AS200_16185; 3-hydroxyacyl-CoA dehydrogenase / enoyl-CoA hydratase / 3-hydroxybutyryl-CoA epimerase: AS200_09140.
* Acetoacetate <=> Acetoacetyl-CoA. Succinyl-CoA + Acetoacetate <=> Succinate + Acetoacetyl-CoA (R00410, EC 2.8.3.5). Catalysed by 3-oxoacid CoA-transferase subunit A: AS200_09260; 3-oxoacid CoA-transferase subunit B: AS200_09265.
* Acetoacetate => Acetoacetyl-CoA. ATP + Acetoacetate + CoA <=> AMP + Diphosphate + Acetoacetyl-CoA (R01357, EC 6.2.1.16). Catalysed by acetoacetyl-CoA synthetase: AS200_04230, AS200_36720.
* L-Valine <=> 3-Methyl-2-oxobutanoic acid. L-Valine + 2-Oxoglutarate <=> 3-Methyl-2-oxobutanoic acid + L-Glutamate (R01214, EC 2.6.1.42). Catalysed by branched-chain amino acid aminotransferase: AS200_15810, AS200_35920.
* L-Valine <=> 3-Methyl-2-oxobutanoic acid. L-Valine + H2O + NAD+ <=> 3-Methyl-2-oxobutanoic acid + Ammonia + NADH + H+ (R01434, EC 1.4.1.23). Catalysed by valine dehydrogenase (NAD+): AS200_24370.
* 2-Methyl-3-oxopropanoate => Propanoyl-CoA. 2-Methyl-3-oxopropanoate + CoA + NAD+ <=> Propanoyl-CoA + CO2 + NADH + H+ (R00922, EC 1.2.1.27). Catalysed by malonate-semialdehyde dehydrogenase (acetylating) / methylmalonate-semialdehyde dehydrogenase: AS200_08475, AS200_28735.
* L-Isoleucine <=> (S)-3-Methyl-2-oxopentanoic acid. L-Isoleucine + 2-Oxoglutarate <=> (S)-3-Methyl-2-oxopentanoic acid + L-Glutamate (R02199, EC 2.6.1.42). Catalysed by branched-chain amino acid aminotransferase: AS200_15810, AS200_35920.
* L-3-Aminoisobutanoate <=> (S)-Methylmalonate semialdehyde. L-3-Aminoisobutanoate + 2-Oxoglutarate <=> (S)-Methylmalonate semialdehyde + L-Glutamate (R04188, EC 2.6.1.22). Catalysed by 4-aminobutyrate aminotransferase / (S)-3-amino-2-methylpropionate transaminase / 5-aminovalerate transaminase: AS200_13785.
